Transport in an organism or community that the file does not name
Subsystem of 1496.5705.PATRIC.KEGGprot.bhi (csbl/cdifficile_diet_interactions), a genome-scale metabolic model of an organism or community that the file does not name. It holds 41 reactions.
The model file names no subsystems; reactions are grouped by the subsystem or pathway that their identifiers have in BiGG, VMH, KEGG or MetaCyc, so a group may be only a fragment of its pathway.

reaction | equation | compartment | EC | gene rule | PMID
calcium (Ca+2) transport via diffusion (extracellular to periplasm) | Ca2+ [extracellular] <-> Ca2+ [cytosol] | several | - | - | -
Hypoxanthine transport via diffusion (extracellular to periplasm) | HYXN [extracellular] <-> HYXN [cytosol] | several | - | - | -
Cotransport of L-histidine and H+ | 2 H+ [extracellular] + 2 L-Histidine [extracellular] <-> 2 H+ [cytosol] + 2 L-Histidine [cytosol] | several | - | - | -
sulfate transport exchange via proton symport | H+ [extracellular] + Sulfite [extracellular] <-> H+ [cytosol] + Sulfite [cytosol] | several | - | - | -
Trithionate Reductase | Trithionate [extracellular] + Ubiquinol-8 [extracellular] <-> Sulfite [cytosol] + H2S2O3 [cytosol] + Ubiquinone-8 [cytosol] | several | - | - | -
nitrite Reductase (Ubiquinole-8, periplasm) | Nitrite [extracellular] + 3 Ubiquinol-8 [extracellular] + H+ [extracellular] -> 2 H2O [cytosol] + NH3 [cytosol] + 3 Ubiquinone-8 [cytosol] | several | - | - | -
MAN6P transport in/out via proton symport | D-mannose-6-phosphate [extracellular] + H+ [extracellular] <-> H+ [cytosol] + D-mannose-6-phosphate [cytosol] | several | - | - | -
Mannose-6-phosphate transport via phosphate antiport (periplasm) | 2 Phosphate [extracellular] + D-mannose-6-phosphate [extracellular] <-> 2 Phosphate [cytosol] + D-mannose-6-phosphate [cytosol] | several | - | - | -
tryptophan uptake | L-Tryptophan [extracellular] <-> L-Tryptophan [cytosol] | several | - | - | -
TRANS-RXN0-205.cp | Pyridoxol [extracellular] <-> Pyridoxol [cytosol] | several | - | - | -
TRANS-RXN0-240.cp | BIOT [extracellular] <-> BIOT [cytosol] | several | - | - | -
manganese transport in via permease (no H+) | Mn2+ [extracellular] <-> Mn2+ [cytosol] | several | - | - | -
sodium proton antiporter (H:NA is 1.5) | 3 H+ [extracellular] + 2 Na+ [extracellular] <-> 3 H+ [cytosol] + 2 Na+ [cytosol] | several | - | - | -
RXN0-5267.cp | 4 H+ [extracellular] <-> 4 H+ [cytosol] | several | - | - | -
Cotransport of L-leucine and H+ | 2 L-Leucine [extracellular] + 2 H+ [extracellular] <-> 2 H+ [cytosol] + 2 L-Leucine [cytosol] | several | - | - | -
Cotransport of L-phenylalanine and H+ | 2 L-Phenylalanine [extracellular] + 2 H+ [extracellular] <-> 2 L-Phenylalanine [cytosol] + 2 H+ [cytosol] | several | - | - | -
L-isoleucine transport via diffusion (extracellular to periplasm) | L-Isoleucine [extracellular] <-> L-Isoleucine [cytosol] | several | - | - | -
cobalt (Co+2) transport via diffusion (extracellular to periplasm) | Co2+ [extracellular] <-> Co2+ [cytosol] | several | - | - | -
Chloride/Proton Antiport | 2 Cl- [extracellular] + H+ [extracellular] <-> H+ [cytosol] + 2 Cl- [cytosol] | several | - | - | -
Nicotinamide Transport | Nicotinamide [extracellular] <-> Nicotinamide [cytosol] | several | - | - | -
Cotransport of L-methionine and H+ | 2 L-Methionine [extracellular] + 2 H+ [extracellular] <-> 2 L-Methionine [cytosol] + 2 H+ [cytosol] | several | - | - | -
sucrose transport transport via diffusion (extracellular to periplasm) | Sucrose [extracellular] <-> Sucrose [cytosol] | several | - | - | -
Folate Transport (Plasma Membrane) | Folate [extracellular] <-> Folate [cytosol] | several | - | - | -
cytosine transport via diffusion (extracellular to periplasm) | Cytosine [extracellular] <-> Cytosine [cytosol] | several | - | - | -
L-arginine transport via diffusion (extracellular to periplasm) | L-Arginine [extracellular] <-> L-Arginine [cytosol] | several | - | - | -
sodium independent glutamine/arginine exchange | L-Arginine [extracellular] + L-Glutamine [extracellular] <-> L-Arginine [cytosol] + L-Glutamine [cytosol] | several | - | - | -
Trans-Rxnbwi-115362.Ce.Maizeexp.Val_Val | L-Valine [extracellular] <-> L-Valine [cytosol] | several | - | - | -
- | L-Glutamate [extracellular] + L-Proline [extracellular] <-> L-Glutamate [cytosol] + L-Proline [cytosol] | several | - | - | -
Cotransport of L-glutamate and H+ | 2 L-Glutamate [extracellular] + 2 H+ [extracellular] <-> 2 L-Glutamate [cytosol] + 2 H+ [cytosol] | several | - | - | -
Aspartate-glutamate transporter | L-Glutamate [extracellular] + L-Aspartate [extracellular] <-> L-Glutamate [cytosol] + L-Aspartate [cytosol] | several | - | - | -
L-tyrosine transport via diffusion (extracellular to periplasm) | L-Tyrosine [extracellular] <-> L-Tyrosine [cytosol] | several | - | - | -
Riboflavin permease | Riboflavin [extracellular] <-> Riboflavin [cytosol] | several | - | - | -
magnesium transport in/out via permease (no H+) | Mg [extracellular] <-> Mg [cytosol] | several | 1.A.35.-.- | - | -
L-lysine transport via diffusion (extracellular to periplasm) | L-Lysine [extracellular] <-> L-Lysine [cytosol] | several | - | - | -
Cotransport of L-glycine and H+ | 2 Glycine [extracellular] + 2 H+ [extracellular] <-> 2 Glycine [cytosol] + 2 H+ [cytosol] | several | - | - | -
Atp Phosphohydrolase (Polar-Amino-Acid-Importing) | L-Threonine [extracellular] + H2O [extracellular] + ATP [cytosol] -> ADP [cytosol] + Phosphate [cytosol] + H+ [cytosol] + L-Threonine [cytosol] | several | 3.6.3.21 | - | -
Cotransport of L-serine and H+ | 2 L-Serine [extracellular] + 2 H+ [extracellular] <-> 2 L-Serine [cytosol] + 2 H+ [cytosol] | several | - | - | -
L-asparagine transport via ABC system (periplasm) | H2O [extracellular] + ATP [cytosol] + L-Asparagine [extracellular] -> ADP [cytosol] + Phosphate [cytosol] + H+ [cytosol] + L-Asparagine [cytosol] | several | 3.6.3.21 | - | -
D-Glucose-ABC transport | D-Glucose [extracellular] + H2O [extracellular] + ATP [cytosol] -> ADP [cytosol] + Phosphate [cytosol] + D-Glucose [cytosol] + H+ [cytosol] | several | 7.5.2.- | - | -
Cotransport of L-alanine and H+ | 2 L-Alanine [extracellular] + 2 H+ [extracellular] <-> 2 L-Alanine [cytosol] + 2 H+ [cytosol] | several | - | - | -
Cotransport of L-cysteine and H+ | 2 H+ [extracellular] + 2 L-Cysteine [extracellular] <-> 2 H+ [cytosol] + 2 L-Cysteine [cytosol] | several | - | - | -